One subsystem of AGORA2 Helicobacter pylori UM018, a genome-scale metabolic model of Helicobacter pylori UM018, version 2.01: 215 reactions.
Reactions are grouped by the subsystem they have in other AGORA2 strains.

- 7-Aminoclonazepam [extracellular] ⇌ 7-Aminoclonazepam [periplasm]. 7-Aminoclonazepam diffusion extracellular to periplasm, no gene assigned.
- 7-Aminoclonazepam [periplasm] ⇌ 7-Aminoclonazepam [cytoplasm]. 7-Aminoclonazepam transport, reversible, hypothetical reaction, periplasmatic, no gene assigned.
- Acetoacetate [extracellular] ⇌ Acetoacetate [periplasm]. acetoacetate diffusion extracellular to periplasm, no gene assigned.
- Acetoacetate [periplasm] + proton [periplasm] ⇌ Acetoacetate [cytoplasm] + proton [cytoplasm]. Acetoacetate Transport via Proton Symport, periplasmatic, no gene assigned.
- Acetate [extracellular] ⇌ Acetate [periplasm]. acetate diffusion extracellular to periplasm, no gene assigned.
- Acetate [periplasm] + proton [periplasm] ⇌ Acetate [cytoplasm] + proton [cytoplasm]. Acetate Reversible Transport via Proton Symport, periplasmatic, no gene assigned.
- Adenine [extracellular] ⇌ Adenine [periplasm]. Adenine diffusion extracellular to periplasm, no gene assigned.
- Adenosylcobalamin [extracellular] ⇌ Adenosylcobalamin [periplasm]. Adenosylcobalamin diffusion extracellular to periplasm, no gene assigned.
- Adenosylcobalamin [periplasm] + ATP [cytoplasm] + Water [cytoplasm] → Adenosylcobalamin [cytoplasm] + ADP [cytoplasm] + proton [cytoplasm] + hydrogenphosphate [cytoplasm]. Adenosylcobalamin transport via ABC system, periplasmatic, no gene assigned.
- 2-Oxoglutarate [extracellular] ⇌ 2-Oxoglutarate [periplasm]. 2-Oxoglutarate diffusion extracellular to periplasm, no gene assigned.
- 2-Oxoglutarate [periplasm] + proton [periplasm] ⇌ 2-Oxoglutarate [cytoplasm] + proton [cytoplasm]. 2-oxoglutarate reversible transport via symport, periplasmatic, no gene assigned.
- L-alanyl-L-aspartate [extracellular] ⇌ L-alanyl-L-aspartate [periplasm]. L-alanyl-L-aspartate diffusion extracellular to periplasm, no gene assigned.
- L-alanyl-L-aspartate [periplasm] + ATP [cytoplasm] + Water [cytoplasm] → ADP [cytoplasm] + L-alanyl-L-aspartate [cytoplasm] + proton [cytoplasm] + hydrogenphosphate [cytoplasm]. L-alanyl-L-aspartate transport via ABC system, periplasmatic, no gene assigned.
- L-alanyl-L-glutamine [extracellular] ⇌ L-alanyl-L-glutamine [periplasm]. L-alanyl-L-glutamine diffusion extracellular to periplasm, no gene assigned.
- L-alanyl-L-glutamine [periplasm] + ATP [cytoplasm] + Water [cytoplasm] → ADP [cytoplasm] + L-alanyl-L-glutamine [cytoplasm] + proton [cytoplasm] + hydrogenphosphate [cytoplasm]. L-alanyl-L-glutamine transport via ABC system, periplasmatic, no gene assigned.
- L-alanyl-L-glutamate [extracellular] ⇌ L-alanyl-L-glutamate [periplasm]. L-alanyl-L-glutamate diffusion extracellular to periplasm, no gene assigned.
- L-alanyl-L-glutamate [periplasm] + ATP [cytoplasm] + Water [cytoplasm] → ADP [cytoplasm] + L-alanyl-L-glutamate [cytoplasm] + proton [cytoplasm] + hydrogenphosphate [cytoplasm]. L-alanyl-L-glutamate transport via ABC system, periplasmatic, no gene assigned.
- L-alanylglycine [extracellular] ⇌ L-alanylglycine [periplasm]. L-alanylglycine diffusion extracellular to periplasm, no gene assigned.
- L-alanylglycine [periplasm] + ATP [cytoplasm] + Water [cytoplasm] → ADP [cytoplasm] + L-alanylglycine [cytoplasm] + proton [cytoplasm] + hydrogenphosphate [cytoplasm]. L-alanylglycine transport via ABC system, periplasmatic, no gene assigned.
- L-alanyl-L-histidine [extracellular] ⇌ L-alanyl-L-histidine [periplasm]. L-alanyl-L-histidine diffusion extracellular to periplasm, no gene assigned.
- L-alanyl-L-histidine [periplasm] + ATP [cytoplasm] + Water [cytoplasm] → ADP [cytoplasm] + L-alanyl-L-histidine [cytoplasm] + proton [cytoplasm] + hydrogenphosphate [cytoplasm]. L-alanyl-L-histidine transport via ABC system, periplasmatic, no gene assigned.
- L-alanyl-L-leucine [extracellular] ⇌ L-alanyl-L-leucine [periplasm]. L-alanyl-L-leucine diffusion extracellular to periplasm, no gene assigned.
- L-alanyl-L-leucine [periplasm] + ATP [cytoplasm] + Water [cytoplasm] → ADP [cytoplasm] + L-alanyl-L-leucine [cytoplasm] + proton [cytoplasm] + hydrogenphosphate [cytoplasm]. L-alanyl-L-leucine transport via ABC system, periplasmatic, no gene assigned.
- L-alanyl-L-threonine [extracellular] ⇌ L-alanyl-L-threonine [periplasm]. L-alanyl-L-threonine diffusion extracellular to periplasm, no gene assigned.
- L-alanyl-L-threonine [periplasm] + ATP [cytoplasm] + Water [cytoplasm] → ADP [cytoplasm] + L-alanyl-L-threonine [cytoplasm] + proton [cytoplasm] + hydrogenphosphate [cytoplasm]. L-alanyl-L-threonine transport via ABC system, periplasmatic, no gene assigned.
- L-alanine [extracellular] ⇌ L-alanine [periplasm]. L-alanine diffusion extracellular to periplasm, no gene assigned.
- L-alanine [periplasm] + proton [periplasm] ⇌ L-alanine [cytoplasm] + proton [cytoplasm]. L-Alanine Reversible Transport via Proton Symport, periplasmatic, no gene assigned.
- 7-Amino Nitrozepam [extracellular] ⇌ 7-Amino Nitrozepam [periplasm]. 7-Amino Nitrozepam diffusion extracellular to periplasm, no gene assigned.
- 7-Amino Nitrozepam [periplasm] ⇌ 7-Amino Nitrozepam [cytoplasm]. 7-Amino Nitrozepam transport, reversible, hypothetical reaction, periplasmatic, no gene assigned.
- L-arginine [extracellular] ⇌ L-arginine [periplasm]. L-arginine diffusion extracellular to periplasm, no gene assigned.
- L-arginine [periplasm] + proton [periplasm] → L-arginine [cytoplasm] + proton [cytoplasm]. L arginine transport in via proton symport, periplasmatic, no gene assigned.
- L-asparagine [extracellular] ⇌ L-asparagine [periplasm]. L-asparagine diffusion extracellular to periplasm, no gene assigned.
- L-asparagine [periplasm] + proton [periplasm] ⇌ L-asparagine [cytoplasm] + proton [cytoplasm]. L-asparagine reversible transport via proton symport, periplasmatic, no gene assigned.
- L-aspartate [extracellular] ⇌ L-aspartate [periplasm]. L-aspartate diffusion extracellular to periplasm, no gene assigned.
- L-aspartate [periplasm] + proton [periplasm] ⇌ L-aspartate [cytoplasm] + proton [cytoplasm]. L-aspartate reversible transport via proton symport, periplasmatic, no gene assigned.
- Biotin [extracellular] ⇌ Biotin [periplasm]. Biotin diffusion extracellular to periplasm, no gene assigned.
- Butyrate [extracellular] ⇌ Butyrate [periplasm]. butyrate diffusion extracellular to periplasm, no gene assigned.
- Butyrate [periplasm] + proton [periplasm] ⇌ Butyrate [cytoplasm] + proton [cytoplasm]. Butyrate Transport via Proton Symport, Reversible, periplasmatic, no gene assigned.
- Benzamide [periplasm] + proton [periplasm] ⇌ Benzamide [cytoplasm] + proton [cytoplasm]. Benzamide transport via proton symport, periplasm, no gene assigned.
- benzoate [cytoplasm] → benzoate [periplasm]. beta-glucuronidase reaction product export Benzoate, periplasmatic, no gene assigned.
- benzoate [extracellular] ⇌ benzoate [periplasm]. benzoate diffusion extracellular to periplasm, no gene assigned.
- chenodeoxycholate [extracellular] ⇌ chenodeoxycholate [periplasm]. chenodeoxycholate diffusion extracellular to periplasm, no gene assigned.
- calcium(2+) [extracellular] ⇌ calcium(2+) [periplasm]. calcium(2+) diffusion extracellular to periplasm (EC 3.6.3.8), no gene assigned.
- calcium(2+) [periplasm] + proton [cytoplasm] → calcium(2+) [cytoplasm] + proton [periplasm]. Calcium transport via proton antiport, irreversible, periplasmatic, no gene assigned.
- ATP [cytoplasm] + Cadmium [cytoplasm] + Water [cytoplasm] → ADP [cytoplasm] + Cadmium [periplasm] + proton [cytoplasm] + hydrogenphosphate [cytoplasm]. cadmium transport out via ABC system, periplasmatic, no gene assigned.
- Cadmium [extracellular] ⇌ Cadmium [periplasm]. Cadmium diffusion extracellular to periplasm, no gene assigned.
- L-cysteinylglycine [extracellular] ⇌ L-cysteinylglycine [periplasm]. L-cysteinylglycine diffusion extracellular to periplasm, no gene assigned.
- ATP [cytoplasm] + L-cysteinylglycine [periplasm] + Water [cytoplasm] → ADP [cytoplasm] + L-cysteinylglycine [cytoplasm] + proton [cytoplasm] + hydrogenphosphate [cytoplasm]. L-cysteinylglycine transport via ABC system, periplasmatic, no gene assigned.
- Chloramphenicol [extracellular] ⇌ Chloramphenicol [periplasm]. Chloramphenicol diffusion extracellular to periplasm, no gene assigned.
- Chloramphenicol [periplasm] ⇌ Chloramphenicol [cytoplasm]. Chloramphenicol transport, reversible, hypothetical reaction, periplasmatic, no gene assigned.
- Cholate [extracellular] ⇌ Cholate [periplasm]. Cholate diffusion extracellular to periplasm, no gene assigned.
- Chloride [extracellular] ⇌ Chloride [periplasm]. Chloride diffusion extracellular to periplasm, no gene assigned.
- Chloride [periplasm] ⇌ Chloride [cytoplasm]. Major Facilitator(MFS) TCDB:2.A.1.14.6, periplasmatic, no gene assigned.
- Carbon dioxide [extracellular] ⇌ Carbon dioxide [periplasm]. carbon dioxide diffusion extracellular to periplasm, no gene assigned.
- Carbon dioxide [periplasm] ⇌ Carbon dioxide [cytoplasm]. CO2 Transporter via Diffusion, periplasmatic, no gene assigned.
- Co2+ [extracellular] ⇌ Co2+ [periplasm]. Co2+ diffusion extracellular to periplasm, no gene assigned.
- Co2+ [cytoplasm] ⇌ Co2+ [periplasm]. cobalt transport in/out via permease (no H+), periplasmatic, no gene assigned.
- Cu2+ [extracellular] ⇌ Cu2+ [periplasm]. Cu2+ diffusion extracellular to periplasm, no gene assigned.
- ATP [cytoplasm] + Cu2+ [periplasm] + Water [cytoplasm] → ADP [cytoplasm] + Cu2+ [cytoplasm] + proton [cytoplasm] + hydrogenphosphate [cytoplasm]. Copper transport via ABC system, periplasmatic, no gene assigned.
- ATP [cytoplasm] + Cu2+ [cytoplasm] + Water [cytoplasm] → ADP [cytoplasm] + Cu2+ [periplasm] + proton [cytoplasm] + hydrogenphosphate [cytoplasm]. Copper export via ATPase, periplasmatic, no gene assigned.
- L-cysteine [extracellular] ⇌ L-cysteine [periplasm]. L-cysteine diffusion extracellular to periplasm, no gene assigned.
- L-cysteine [periplasm] + proton [periplasm] ⇌ L-cysteine [cytoplasm] + proton [cytoplasm]. L-cysteine reversible transport via proton symport, periplasmatic, no gene assigned.
- Clonazepam [extracellular] ⇌ Clonazepam [periplasm]. Clonazepam diffusion extracellular to periplasm, no gene assigned.
- Clonazepam [periplasm] ⇌ Clonazepam [cytoplasm]. Clonazepam transport, reversible, hypothetical reaction, periplasmatic, no gene assigned.
- deoxycholic acid [extracellular] ⇌ deoxycholic acid [periplasm]. deoxycholic acid diffusion extracellular to periplasm, no gene assigned.
- glycochenodeoxycholate [extracellular] ⇌ glycochenodeoxycholate [periplasm]. glycochenodeoxycholate diffusion extracellular to periplasm, no gene assigned.
- Fe2+ [extracellular] ⇌ Fe2+ [periplasm]. Fe2+ diffusion extracellular to periplasm, no gene assigned.
- ATP [cytoplasm] + Fe2+ [periplasm] + Water [cytoplasm] → ADP [cytoplasm] + Fe2+ [cytoplasm] + proton [cytoplasm] + hydrogenphosphate [cytoplasm]. iron (II) transport via ABC system, periplasmatic, no gene assigned.
- Fe3+ [extracellular] ⇌ Fe3+ [periplasm]. Fe3+ diffusion extracellular to periplasm, no gene assigned.
- ATP [cytoplasm] + Fe3+ [periplasm] + Water [cytoplasm] → ADP [cytoplasm] + Fe3+ [cytoplasm] + proton [cytoplasm] + hydrogenphosphate [cytoplasm]. iron (III) transport via ABC system, periplasmatic (EC 3.6.3.30), no gene assigned.
- Folate [extracellular] ⇌ Folate [periplasm]. Folate diffusion extracellular to periplasm, no gene assigned.
- Folate [periplasm] + proton [periplasm] ⇌ Folate [cytoplasm] + proton [cytoplasm]. FOLt, periplasmatic, no gene assigned.
- Fumarate [extracellular] ⇌ Fumarate [periplasm]. Fumarate diffusion extracellular to periplasm, no gene assigned.
- Fumarate [periplasm] + proton [periplasm] ⇌ Fumarate [cytoplasm] + proton [cytoplasm]. fumarate reversible transport via symport, periplasmatic, no gene assigned.
- D-Galactose [extracellular] ⇌ D-Galactose [periplasm]. D-Galactose diffusion extracellular to periplasm, no gene assigned.
- D-Galactose [periplasm] + 2 proton [periplasm] ⇌ D-Galactose [cytoplasm] + 2 proton [cytoplasm]. D-Galactose Transport via Proton Symport, periplasmatic, no gene assigned.
- glycocholate [extracellular] ⇌ glycocholate [periplasm]. Glycocholate diffusion extracellular to periplasm, no gene assigned.
- D-gluconate [extracellular] ⇌ D-gluconate [periplasm]. D-gluconate diffusion extracellular to periplasm, no gene assigned.
- D-gluconate [periplasm] + proton [periplasm] ⇌ D-gluconate [cytoplasm] + proton [cytoplasm]. D-gluconate transport via proton symport, reversible, periplasmatic, no gene assigned.
- D-glucose [extracellular] ⇌ D-glucose [periplasm]. D-glucose diffusion extracellular to periplasm, no gene assigned.
- D-glucose [periplasm] + proton [periplasm] → D-glucose [cytoplasm] + proton [cytoplasm]. D-glucose transport in via proton symport, periplasmatic, no gene assigned.
- L-glutamine [extracellular] ⇌ L-glutamine [periplasm]. L-glutamine diffusion extracellular to periplasm, no gene assigned.
- L-glutamate [extracellular] ⇌ L-glutamate [periplasm]. L-glutamate diffusion extracellular to periplasm, no gene assigned.
- L-glutamate [periplasm] + Sodium [periplasm] ⇌ L-glutamate [cytoplasm] + Sodium [cytoplasm]. Na+/glutamate symport (reversible), periplasmatic, no gene assigned.
- Glycyl-L-asparagine [extracellular] ⇌ Glycyl-L-asparagine [periplasm]. Glycyl-L-asparagine diffusion extracellular to periplasm, no gene assigned.
- ATP [cytoplasm] + Glycyl-L-asparagine [periplasm] + Water [cytoplasm] → ADP [cytoplasm] + Glycyl-L-asparagine [cytoplasm] + proton [cytoplasm] + hydrogenphosphate [cytoplasm]. Glycyl-L-asparagine transport via ABC system, periplasmatic, no gene assigned.
- Glycyl-L-aspartate [extracellular] ⇌ Glycyl-L-aspartate [periplasm]. Glycyl-L-aspartate diffusion extracellular to periplasm, no gene assigned.
- ATP [cytoplasm] + Glycyl-L-aspartate [periplasm] + Water [cytoplasm] → ADP [cytoplasm] + Glycyl-L-aspartate [cytoplasm] + proton [cytoplasm] + hydrogenphosphate [cytoplasm]. Glycyl-L-aspartate transport via ABC system, periplasmatic, no gene assigned.
- glycine betaine [extracellular] ⇌ glycine betaine [periplasm]. glycine betaine diffusion extracellular to periplasm, no gene assigned.
- ATP [cytoplasm] + glycine betaine [periplasm] + Water [cytoplasm] → ADP [cytoplasm] + glycine betaine [cytoplasm] + proton [cytoplasm] + hydrogenphosphate [cytoplasm]. Glycine betaine transport via ABC system, periplasmatic, no gene assigned.
- Gly-Cys [extracellular] ⇌ Gly-Cys [periplasm]. Gly-Cys diffusion extracellular to periplasm, no gene assigned.
- ATP [cytoplasm] + Gly-Cys [periplasm] + Water [cytoplasm] → ADP [cytoplasm] + Gly-Cys [cytoplasm] + proton [cytoplasm] + hydrogenphosphate [cytoplasm]. Gly-Cys ABC transporter, periplasmatic, no gene assigned.
- Glycerol [extracellular] ⇌ Glycerol [periplasm]. Glycerol diffusion extracellular to periplasm, no gene assigned.
- Glycerol [cytoplasm] ⇌ Glycerol [periplasm]. Glycerol Transport via Channel, periplasmatic, no gene assigned.
- Glycyl-L-glutamine [extracellular] ⇌ Glycyl-L-glutamine [periplasm]. Glycyl-L-glutamine diffusion extracellular to periplasm, no gene assigned.
- ATP [cytoplasm] + Glycyl-L-glutamine [periplasm] + Water [cytoplasm] → ADP [cytoplasm] + Glycyl-L-glutamine [cytoplasm] + proton [cytoplasm] + hydrogenphosphate [cytoplasm]. Glycyl-L-glutamine transport via ABC system, periplasmatic, no gene assigned.
- Glycyl-L-glutamate [extracellular] ⇌ Glycyl-L-glutamate [periplasm]. Glycyl-L-glutamate diffusion extracellular to periplasm, no gene assigned.
- ATP [cytoplasm] + Glycyl-L-glutamate [periplasm] + Water [cytoplasm] → ADP [cytoplasm] + Glycyl-L-glutamate [cytoplasm] + proton [cytoplasm] + hydrogenphosphate [cytoplasm]. Glycyl-L-glutamate transport via ABC system, periplasmatic, no gene assigned.
- Glycylleucine [extracellular] ⇌ Glycylleucine [periplasm]. Glycylleucine diffusion extracellular to periplasm, no gene assigned.
- Glycylleucine [periplasm] + proton [periplasm] → Glycylleucine [cytoplasm] + proton [cytoplasm]. Transport of Glycylleucine by the Apical Pept1 Amino Acid Transporters, periplasmatic, no gene assigned.
- Glycyl-L-methionine [extracellular] ⇌ Glycyl-L-methionine [periplasm]. Glycyl-L-methionine diffusion extracellular to periplasm, no gene assigned.
- ATP [cytoplasm] + Glycyl-L-methionine [periplasm] + Water [cytoplasm] → ADP [cytoplasm] + Glycyl-L-methionine [cytoplasm] + proton [cytoplasm] + hydrogenphosphate [cytoplasm]. Glycyl-L-methionine transport via ABC system, periplasmatic, no gene assigned.
- Glycylphenylalanine [extracellular] ⇌ Glycylphenylalanine [periplasm]. Glycylphenylalanine diffusion extracellular to periplasm, no gene assigned.
- ATP [cytoplasm] + Glycylphenylalanine [periplasm] + Water [cytoplasm] → ADP [cytoplasm] + Glycylphenylalanine [cytoplasm] + proton [cytoplasm] + hydrogenphosphate [cytoplasm]. Glycyl-L-phenylalanine transport via ABC system, periplasmatic, no gene assigned.
- Glycylproline [extracellular] ⇌ Glycylproline [periplasm]. Glycylproline diffusion extracellular to periplasm, no gene assigned.
- ATP [cytoplasm] + Glycylproline [periplasm] + Water [cytoplasm] → ADP [cytoplasm] + Glycylproline [cytoplasm] + proton [cytoplasm] + hydrogenphosphate [cytoplasm]. Glycyl-L-proline transport via ABC system, periplasmatic, no gene assigned.
- Glycyl-L-tyrosine [extracellular] ⇌ Glycyl-L-tyrosine [periplasm]. Glycyl-L-tyrosine diffusion extracellular to periplasm, no gene assigned.
- ATP [cytoplasm] + Glycyl-L-tyrosine [periplasm] + Water [cytoplasm] → ADP [cytoplasm] + Glycyl-L-tyrosine [cytoplasm] + proton [cytoplasm] + hydrogenphosphate [cytoplasm]. Glycyl-L-tyrosine transport via ABC system, periplasmatic, no gene assigned.
- Glycine [extracellular] ⇌ Glycine [periplasm]. Glycine diffusion extracellular to periplasm, no gene assigned.
- Water [extracellular] ⇌ Water [periplasm]. Water diffusion extracellular to periplasm, no gene assigned.
- Water [periplasm] ⇌ Water [cytoplasm]. H2O Transport via Diffusion, periplasmatic, no gene assigned.
- Hydrogen sulfide [extracellular] ⇌ Hydrogen sulfide [periplasm]. Hydrogen sulfide diffusion extracellular to periplasm, no gene assigned.
- Hydrogen sulfide [periplasm] ⇌ Hydrogen sulfide [cytoplasm]. h2s transport (diffusion), periplasmatic, no gene assigned.
- ATP [cytoplasm] + Water [cytoplasm] + Hg2+ [cytoplasm] → ADP [cytoplasm] + proton [cytoplasm] + Hg2+ [periplasm] + hydrogenphosphate [cytoplasm]. Mercury (Hg+2) ABC transporter, periplasmatic, no gene assigned.
- Hg2+ [extracellular] ⇌ Hg2+ [periplasm]. Hg2+ diffusion extracellular to periplasm, no gene assigned.
- L-histidine [extracellular] ⇌ L-histidine [periplasm]. L-histidine diffusion extracellular to periplasm, no gene assigned.
- proton [periplasm] + L-histidine [periplasm] ⇌ proton [cytoplasm] + L-histidine [cytoplasm]. L-histidine reversible transport via proton symport, periplasmatic, no gene assigned.
- Hypoxanthine [extracellular] ⇌ Hypoxanthine [periplasm]. Hypoxanthine diffusion extracellular to periplasm, no gene assigned.
- Hypoxanthine [periplasm] ⇌ Hypoxanthine [cytoplasm]. Hypoxanthine Transport, periplasmatic, no gene assigned.
- proton [extracellular] ⇌ proton [periplasm]. proton diffusion extracellular to periplasm, no gene assigned.
- L-isoleucine [extracellular] ⇌ L-isoleucine [periplasm]. L-isoleucine diffusion extracellular to periplasm, no gene assigned.
- proton [periplasm] + L-isoleucine [periplasm] ⇌ proton [cytoplasm] + L-isoleucine [cytoplasm]. L-isoleucine reversible transport via proton symport, periplasmatic, no gene assigned.
- potassium [extracellular] ⇌ potassium [periplasm]. potassium diffusion extracellular to periplasm, no gene assigned.
- potassium [periplasm] ⇌ potassium [cytoplasm]. potassium transport via uniport reversible (facilitated diffusion), periplasmatic, no gene assigned.
- proton [periplasm] + potassium [periplasm] + Zinc [cytoplasm] ⇌ proton [cytoplasm] + potassium [cytoplasm] + Zinc [periplasm]. ZN2t4, periplasmatic, no gene assigned.
- Zinc [extracellular] ⇌ Zinc [periplasm]. Zinc diffusion extracellular to periplasm, no gene assigned.
- L-lactate [extracellular] ⇌ L-lactate [periplasm]. L-lactate diffusion extracellular to periplasm, no gene assigned.
- proton [periplasm] + L-lactate [periplasm] ⇌ proton [cytoplasm] + L-lactate [cytoplasm]. L-Lactate Reversible Transport via Proton Symport, periplasmatic, no gene assigned.
- L-leucine [extracellular] ⇌ L-leucine [periplasm]. L-leucine diffusion extracellular to periplasm, no gene assigned.
- proton [periplasm] + L-leucine [periplasm] ⇌ proton [cytoplasm] + L-leucine [cytoplasm]. L-leucine reversible transport via proton symport, periplasmatic, no gene assigned.
- Glycodeoxycholic Acid [extracellular] ⇌ Glycodeoxycholic Acid [periplasm]. Glycodeoxycholic Acid diffusion extracellular to periplasm, no gene assigned.
- L-malate [extracellular] ⇌ L-malate [periplasm]. (S)-malate(2-) diffusion extracellular to periplasm, no gene assigned.
- L-malate [periplasm] + Sodium [periplasm] ⇌ L-malate [cytoplasm] + Sodium [cytoplasm]. na1[c]/malate symporter, periplasmatic, no gene assigned.
- proton [periplasm] + L-malate [periplasm] ⇌ proton [cytoplasm] + L-malate [cytoplasm]. L-malate reversible transport via proton symport, periplasmatic, no gene assigned.
- L-methionyl-L-alanine [extracellular] ⇌ L-methionyl-L-alanine [periplasm]. L-methionyl-L-alanine diffusion extracellular to periplasm, no gene assigned.
- ATP [cytoplasm] + Water [cytoplasm] + L-methionyl-L-alanine [periplasm] → ADP [cytoplasm] + proton [cytoplasm] + L-methionyl-L-alanine [cytoplasm] + hydrogenphosphate [cytoplasm]. L-methionyl-L-alanine transport via ABC system, periplasmatic, no gene assigned.
- L-methionine-R-sulfoxide [extracellular] ⇌ L-methionine-R-sulfoxide [periplasm]. L-methionine-R-sulfoxide diffusion extracellular to periplasm, no gene assigned.
- ATP [cytoplasm] + Water [cytoplasm] + L-methionine-R-sulfoxide [periplasm] → ADP [cytoplasm] + proton [cytoplasm] + L-methionine-R-sulfoxide [cytoplasm] + hydrogenphosphate [cytoplasm]. L-methionine R-oxide transport via ABC system, periplasmatic, no gene assigned.
- L-Methionine Sulfoxide [extracellular] ⇌ L-Methionine Sulfoxide [periplasm]. L-Methionine Sulfoxide diffusion extracellular to periplasm, no gene assigned.
- ATP [cytoplasm] + Water [cytoplasm] + L-Methionine Sulfoxide [periplasm] → ADP [cytoplasm] + proton [cytoplasm] + L-Methionine Sulfoxide [cytoplasm] + hydrogenphosphate [cytoplasm]. L-methionine S-oxide transport via ABC system, periplasmatic, no gene assigned.
- D-Methionine [extracellular] ⇌ D-Methionine [periplasm]. D-Methionine diffusion extracellular to periplasm, no gene assigned.
- ATP [cytoplasm] + Water [cytoplasm] + D-Methionine [periplasm] → ADP [cytoplasm] + proton [cytoplasm] + D-Methionine [cytoplasm] + hydrogenphosphate [cytoplasm]. D-methionine transport via ABC system, periplasmatic, no gene assigned.
- L-methionine [extracellular] ⇌ L-methionine [periplasm]. L-methionine diffusion extracellular to periplasm, no gene assigned.
- ATP [cytoplasm] + Water [cytoplasm] + L-methionine [periplasm] → ADP [cytoplasm] + proton [cytoplasm] + L-methionine [cytoplasm] + hydrogenphosphate [cytoplasm]. L-methionine transport via ABC system, periplasmatic, no gene assigned.
- magnesium [extracellular] ⇌ magnesium [periplasm]. magnesium diffusion extracellular to periplasm, no gene assigned.
- ATP [cytoplasm] + Water [cytoplasm] + magnesium [periplasm] → ADP [cytoplasm] + proton [cytoplasm] + magnesium [cytoplasm] + hydrogenphosphate [cytoplasm]. magnesium transport via ABC system, periplasmatic, no gene assigned.
- magnesium [cytoplasm] ⇌ magnesium [periplasm]. magnesium transport in/out via permease (no H+), periplasmatic, no gene assigned.
- Menaquinone 8 [cytoplasm] ⇌ Menaquinone 8 [periplasm]. Menaquinone Secretion/ Uptake (Menaquinone 8), periplasmatic, no gene assigned.
- Menaquinone 8 [extracellular] ⇌ Menaquinone 8 [periplasm]. Menaquinone 8 diffusion extracellular to periplasm, no gene assigned.
- Mn2+ [extracellular] ⇌ Mn2+ [periplasm]. Mn2+ diffusion extracellular to periplasm, no gene assigned.
- proton [periplasm] + Mn2+ [periplasm] → proton [cytoplasm] + Mn2+ [cytoplasm]. manganese transport in via proton symport, periplasmatic, no gene assigned.
- Sodium [extracellular] ⇌ Sodium [periplasm]. Sodium diffusion extracellular to periplasm, no gene assigned.
- Nitrite [cytoplasm] → Nitrite [periplasm]. nark, periplasmatic, no gene assigned.
- Nitrite [extracellular] ⇌ Nitrite [periplasm]. Nitrite diffusion extracellular to periplasm, no gene assigned.
- proton [periplasm] + Sodium [cytoplasm] → proton [cytoplasm] + Sodium [periplasm]. sodium transport out via proton antiport, periplasmatic, no gene assigned.
- proton [cytoplasm] + Nicotinamide [cytoplasm] ⇌ proton [periplasm] + Nicotinamide [periplasm]. Nicotinamide transport by proton symport reversible, periplasmatic, no gene assigned.
- Nicotinamide [extracellular] ⇌ Nicotinamide [periplasm]. Nicotinamide diffusion extracellular to periplasm, no gene assigned.
- Nitrosochloramphenicol [extracellular] ⇌ Nitrosochloramphenicol [periplasm]. Nitrosochloramphenicol diffusion extracellular to periplasm, no gene assigned.
- Nitrosochloramphenicol [periplasm] ⇌ Nitrosochloramphenicol [cytoplasm]. Nitrosochloramphenicol transport, reversible, hypothetical reaction, periplasmatic, no gene assigned.
- Ammonium [periplasm] ⇌ Ammonium [cytoplasm]. Transport of Ammonium ion, periplasmatic, no gene assigned.
- Ammonium [extracellular] ⇌ Ammonium [periplasm]. Ammonium diffusion extracellular to periplasm, no gene assigned.
- nickel [extracellular] ⇌ nickel [periplasm]. nickel diffusion extracellular to periplasm, no gene assigned.
- ATP [cytoplasm] + Water [cytoplasm] + nickel [periplasm] → ADP [cytoplasm] + proton [cytoplasm] + nickel [cytoplasm] + hydrogenphosphate [cytoplasm]. nickel transport via ABC system, periplasmatic, no gene assigned.
- Nitrazepam, Benzalin, Neozepam [extracellular] ⇌ Nitrazepam, Benzalin, Neozepam [periplasm]. Nitrazepam, Benzalin, Neozepam diffusion extracellular to periplasm, no gene assigned.
- Nitrazepam, Benzalin, Neozepam [periplasm] ⇌ Nitrazepam, Benzalin, Neozepam [cytoplasm]. Nitrazepam transport, reversible, hypothetical reaction, periplasmatic, no gene assigned.
- O2 [periplasm] → O2 [cytoplasm]. O2 transport in via diffusion, periplasmatic, no gene assigned.
- O2 [extracellular] ⇌ O2 [periplasm]. O2 diffusion extracellular to periplasm, no gene assigned.
- Lead [extracellular] ⇌ Lead [periplasm]. Lead diffusion extracellular to periplasm, no gene assigned.
- ATP [cytoplasm] + Water [cytoplasm] + Lead [cytoplasm] → ADP [cytoplasm] + proton [cytoplasm] + Lead [periplasm] + hydrogenphosphate [cytoplasm]. Lead (Pb+2) ABC transporter, periplasmatic, no gene assigned.
- Protoheme [extracellular] ⇌ Protoheme [periplasm]. Protoheme diffusion extracellular to periplasm, no gene assigned.
- ATP [cytoplasm] + Water [cytoplasm] + Protoheme [periplasm] → ADP [cytoplasm] + proton [cytoplasm] + Protoheme [cytoplasm] + hydrogenphosphate [cytoplasm]. Heme transport via ABC system, periplasmatic, no gene assigned.
- L-phenylalanine [extracellular] ⇌ L-phenylalanine [periplasm]. L-phenylalanine diffusion extracellular to periplasm, no gene assigned.
- proton [periplasm] + L-phenylalanine [periplasm] ⇌ proton [cytoplasm] + L-phenylalanine [cytoplasm]. L-phenylalanine reversible transport via proton symport, periplasmatic, no gene assigned.
- Pimelate [extracellular] ⇌ Pimelate [periplasm]. Pimelate diffusion extracellular to periplasm, no gene assigned.
- Pimelate [periplasm] ⇌ Pimelate [cytoplasm]. pimelate transport via diffusion, reversible, periplasmatic, no gene assigned.
- proton [periplasm] + hydrogenphosphate [periplasm] ⇌ proton [cytoplasm] + hydrogenphosphate [cytoplasm]. Transport of Orthophosphate, periplasmatic, no gene assigned.
- hydrogenphosphate [extracellular] ⇌ hydrogenphosphate [periplasm]. hydrogenphosphate diffusion extracellular to periplasm, no gene assigned.
- (R)-Pantothenate [extracellular] ⇌ (R)-Pantothenate [periplasm]. (R)-Pantothenate diffusion extracellular to periplasm, no gene assigned.
- Sodium [periplasm] + (R)-Pantothenate [periplasm] → Sodium [cytoplasm] + (R)-Pantothenate [cytoplasm]. Pantothenate sodium symporter, periplasmatic, no gene assigned.
- proton [cytoplasm] + Diphosphate [cytoplasm] → proton [periplasm] + Diphosphate [periplasm]. Diphosphate export via proton symport, periplasmatic, no gene assigned.
- Diphosphate [extracellular] ⇌ Diphosphate [periplasm]. Diphosphate diffusion extracellular to periplasm, no gene assigned.
- L-proline [extracellular] ⇌ L-proline [periplasm]. L-proline diffusion extracellular to periplasm, no gene assigned.
- L-proline [periplasm] ⇌ L-proline [cytoplasm]. Transport of Proline via Pat4, periplasmatic, no gene assigned.
- ATP [cytoplasm] + Water [cytoplasm] + L-proline [periplasm] → ADP [cytoplasm] + proton [cytoplasm] + hydrogenphosphate [cytoplasm] + L-proline [cytoplasm]. L-proline transport via ABC system, periplasmatic, no gene assigned.
- proton [periplasm] + L-proline [periplasm] → proton [cytoplasm] + L-proline [cytoplasm]. L proline transport in via proton symport, periplasmatic, no gene assigned.
- Sodium [periplasm] + L-proline [periplasm] → Sodium [cytoplasm] + L-proline [cytoplasm]. Na+/Proline-L Symporter, periplasmatic, no gene assigned.
- Putrescine [extracellular] ⇌ Putrescine [periplasm]. Putrescine diffusion extracellular to periplasm, no gene assigned.
- proton [periplasm] + Putrescine [periplasm] → proton [cytoplasm] + Putrescine [cytoplasm]. putrescine transport in via proton symport, periplasmatic, no gene assigned.
- Pyridoxine [extracellular] ⇌ Pyridoxine [periplasm]. Pyridoxine diffusion extracellular to periplasm, no gene assigned.
- ATP [cytoplasm] + Water [cytoplasm] + Pyridoxine [periplasm] → ADP [cytoplasm] + proton [cytoplasm] + hydrogenphosphate [cytoplasm] + Pyridoxine [cytoplasm]. Pyridoxine transport via ECF transporter, periplasmatic, no gene assigned.
- Pyruvate [extracellular] ⇌ Pyruvate [periplasm]. pyruvate diffusion extracellular to periplasm, no gene assigned.
- proton [periplasm] + Pyruvate [periplasm] ⇌ proton [cytoplasm] + Pyruvate [cytoplasm]. Transport of Pyruvate Reversible via Proton Symport, periplasmatic, no gene assigned.
- Riboflavin [extracellular] ⇌ Riboflavin [periplasm]. Riboflavin diffusion extracellular to periplasm, no gene assigned.
- proton [periplasm] + Riboflavin [periplasm] ⇌ proton [cytoplasm] + Riboflavin [cytoplasm]. riboflavin transport in via proton symport reversible, periplasmatic, no gene assigned.
- L-serine [extracellular] ⇌ L-serine [periplasm]. L-serine diffusion extracellular to periplasm, no gene assigned.
- proton [periplasm] + L-serine [periplasm] → proton [cytoplasm] + L-serine [cytoplasm]. Major Facilitator (Mfs) Tcdb:2.A.18.8.1, periplasmatic, no gene assigned.
- L-serine [periplasm] ⇌ L-serine [cytoplasm]. Major Facilitator (Mfs) Tcdb:2.A.1.44.1, periplasmatic, no gene assigned.
- sulfate [extracellular] ⇌ sulfate [periplasm]. sulfate diffusion extracellular to periplasm, no gene assigned.
- proton [periplasm] + sulfate [periplasm] ⇌ proton [cytoplasm] + sulfate [cytoplasm]. sulfate transport in via proton symport, periplasmatic, no gene assigned.
- Spermidine [extracellular] ⇌ Spermidine [periplasm]. Spermidine diffusion extracellular to periplasm, no gene assigned.
- ATP [cytoplasm] + Water [cytoplasm] + Spermidine [periplasm] → ADP [cytoplasm] + proton [cytoplasm] + hydrogenphosphate [cytoplasm] + Spermidine [cytoplasm]. spermidine transport via ABC system, periplasmatic (EC 3.6.3.31), no gene assigned.
- Succinate [extracellular] ⇌ Succinate [periplasm]. Succinate diffusion extracellular to periplasm, no gene assigned.
- proton [periplasm] + Succinate [periplasm] ⇌ proton [cytoplasm] + Succinate [cytoplasm]. succinate transport via proton symport, periplasmatic, no gene assigned.
- Taurine [extracellular] ⇌ Taurine [periplasm]. Taurine diffusion extracellular to periplasm, no gene assigned.
- taurocholate [extracellular] ⇌ taurocholate [periplasm]. Taurocholate diffusion extracellular to periplasm, no gene assigned.
- taurochenodeoxycholate [extracellular] ⇌ taurochenodeoxycholate [periplasm]. taurochenodeoxycholate diffusion extracellular to periplasm, no gene assigned.
- Taurodeoxycholic acid [extracellular] ⇌ Taurodeoxycholic acid [periplasm]. Taurodeoxycholic acid diffusion extracellular to periplasm, no gene assigned.
- Thiamin [extracellular] ⇌ Thiamin [periplasm]. Thiamin diffusion extracellular to periplasm, no gene assigned.
- proton [cytoplasm] + Thiamin [periplasm] ⇌ proton [periplasm] + Thiamin [cytoplasm]. Thiamine Transport in via Proton Antiport, periplasmatic, no gene assigned.
- Thymidine [extracellular] ⇌ Thymidine [periplasm]. Thymidine diffusion extracellular to periplasm, no gene assigned.
- proton [periplasm] + Thymidine [periplasm] ⇌ proton [cytoplasm] + Thymidine [cytoplasm]. Thymidine Transport in via Proton Symport Reversible, periplasmatic, no gene assigned.
- Urea [extracellular] ⇌ Urea [periplasm]. Urea diffusion extracellular to periplasm, no gene assigned.
- Urea [periplasm] ⇌ Urea [cytoplasm]. Urea Transport via Facilitate Diffusion, periplasmatic, no gene assigned.
- L-valine [extracellular] ⇌ L-valine [periplasm]. L-valine diffusion extracellular to periplasm, no gene assigned.
- proton [periplasm] + L-valine [periplasm] ⇌ proton [cytoplasm] + L-valine [cytoplasm]. L-valine reversible transport via proton symport, periplasmatic, no gene assigned.

Subsystem: Transport, periplasmatic